Lipopolysaccharide biosynthesis in an organism or community that the file does not name
Subsystem of bin4.mdl (vicru93/Community-scale-metabolic-modelling-in-AD), a genome-scale metabolic model of an organism or community that the file does not name. It holds 14 reactions and 4 genes.
The model file names no subsystems; reactions are grouped by the subsystem or pathway that their identifiers have in BiGG, VMH, KEGG or MetaCyc, so a group may be only a fragment of its pathway.

1. D-glycero-beta-D-manno-heptose-7-phosphate aldose-ketose-isomerase, EC 5.3.1.28
   Sedoheptulose7-phosphate ⇌ D-Glycero-D-manno-heptose7-phosphate  (cytosol)
   Genes: bin4.fa_assembly.RAST.CDS.232 and bin4.fa_assembly.RAST.CDS.232_mRNA
   Rhea 27492; KEGG R09768, R05645; MetaNetX MNXR139387, MNXR104235

2. (R)-3-Hydroxytetradecanoly-[acyl-carrier-protein]:UDP-N-acetyl-glucosamine 3-O-(3-hydroxytetradecanoyl)transferase, EC 2.3.1.129
   UDP-N-acetylglucosamine + H+ + HMA → UDP-3-O-(beta-hydroxymyristoyl)-N-acetylglucosamine + ACP  (cytosol)
   Genes: bin4.fa_assembly.RAST.CDS.313_mRNA and bin4.fa_assembly.RAST.CDS.313
   Rhea 13926, 13928; KEGG R04567; MetaNetX MNXR105028

3. UDP-3-O-[(3R)-3-hydroxymyristoyl]-N-acetylglucosamine amidohydrolase, EC 3.5.1.108
   H2O + UDP-3-O-(beta-hydroxymyristoyl)-N-acetylglucosamine → Acetate + UDP-3-O-(beta-hydroxymyristoyl)-D-glucosamine  (cytosol)
   Rhea 25210, 25212; KEGG R04587; MetaNetX MNXR142041, MNXR105110

4. (3R)-3-hydroxymyristoyl-[acyl-carrier protein]:UDP-3-O-[(3R)-3-hydroxymyristoyl]-alpha-D-glucosamine N-acetyltransferase, EC 2.3.1.191
   UDP-3-O-(beta-hydroxymyristoyl)-D-glucosamine + HMA → UDP-2,3-bis(3-hydroxytetradecanoyl)glucosamine + ACP  (cytosol)
   Rhea 17818, 17820; KEGG R04550; MetaNetX MNXR138889, MNXR142219

5. UDP-2,3-bis(3-hydroxytetradecanoyl)glucosamine:2,3-bis-(3-hydroxytetradecanoyl)-alpha-D-glucosaminyl-1-phosphate 2,3-bis(3-hydroxytetradecanoyl)-glucosaminyltransferase, EC 2.4.1.182
   UDP-2,3-bis(3-hydroxytetradecanoyl)glucosamine + Lipid X → UDP + Lipid A disaccharide  (cytosol)
   Rhea 22671, 22669; KEGG R04606; MetaNetX MNXR101119

6. ATP:2,3,2',3'-tetrakis(3-hydroxytetradecanoyl)-D-glucosaminyl-beta-D-1,6-glucosaminyl-alpha-phosphate 4-O'-phosphotransferase, EC 2.7.1.130
   Lipid A disaccharide + ATP → Lipid IV(A) + ADP + H+  (cytosol)
   Rhea 20703, 20701; KEGG R04657; MetaNetX MNXR104762

7. CMP-3-deoxy-D-manno-oct-2-ulosonate:lipid IVA 3-deoxy-D-manno-oct-2-ulosonate transferase, EC 2.4.99.12
   CMP-KDO + Lipid IV(A) → CMP + H+ + KDO-lipid IV(A)  (cytosol)
   Rhea 28069, 28067; KEGG R04658; MetaNetX MNXR101683

8. CMP-3-deoxy-D-manno-oct-2-ulosonate:(KDO)-lipid IVA 3-deoxy-D-manno-oct-2-ulosonate transferase, EC 2.4.99.13
   KDO-lipid IV(A) + CMP-KDO → CMP + H+ + kdo2-lipid iva  (cytosol)
   Rhea 28063, 28065; KEGG R06285, R05074; MetaNetX MNXR101684

9. Endotoxin Synthesis (lauroyl transferase), EC 2.3.1.-, 2.3.1.241
   kdo2-lipid iva + Dodecanoyl-ACP → Lauroyl-KDO2-lipid IV(A) + ACP  (cytosol)
   Rhea 28445, 28443; KEGG R05146; MetaNetX MNXR116017, MNXR109353

10. UDP-2,3-bis[(3R)-3-hydroxymyristoyl]-alpha-D-glucosamine 2,3-bis[(3R)-3-hydroxymyristoyl]-beta-D-glucosaminyl 1-phosphate phosphohydrolase, EC 3.6.1.54
   H2O + UDP-2,3-bis(3-hydroxytetradecanoyl)glucosamine → 2 H+ + UMP + Lipid X  (cytosol)
   Rhea 25214, 25216; KEGG R04549; MetaNetX MNXR105170

11. D-glycero-alpha-D-manno-heptose 7-phosphate aldose-ketose-isomerase, EC 5.3.1.28
   Sedoheptulose7-phosphate ⇌ (5R)-5-[(1R)-1-hydroxy-2-(phosphonatooxy)ethyl]-alpha-D-lyxopyranose  (cytosol)
   Genes: bin4.fa_assembly.RAST.CDS.232 and bin4.fa_assembly.RAST.CDS.232_mRNA
   KEGG R09769; MetaNetX MNXR113173

12. phosphoenolpyruvate:D-arabinose-5-phosphate C-(1-carboxyvinyl)transferase (phosphate-hydrolysing, 2-carboxy-2-oxoethyl-forming), EC 2.5.1.55, 4.1.2.16
   H2O + Phosphoenolpyruvate + D-Arabinose5-phosphate → 3-Deoxy-D-manno-octulosonate8-phosphate + Phosphate  (cytosol)
   Rhea 14054, 14056; KEGG R03254; MetaNetX MNXR100934

13. 3-Deoxy-D-manno-octulosonate-8-phosphate 8-phosphohydrolase, EC 3.1.3.45
   H2O + 3-Deoxy-D-manno-octulosonate8-phosphate → KDO + Phosphate  (cytosol)
   Rhea 11503, 11501; KEGG R03350; MetaNetX MNXR100933, MNXR108110

14. CTP:3-deoxy-D-manno-octulosonate cytidylyltransferase, EC 2.7.7.38
   CTP + KDO → CMP-KDO + PPi + H+  (cytosol)
   Rhea 23451, 23449; KEGG R03351; MetaNetX MNXR108111

Genes: bin4.fa_assembly.RAST.CDS.232, bin4.fa_assembly.RAST.CDS.232_mRNA, bin4.fa_assembly.RAST.CDS.313_mRNA, bin4.fa_assembly.RAST.CDS.313